Histidine Biosynthesis in Bacillus anthracis str. Ames
Subsystem of Bacillus anthracis str. Ames SEED model (ModelSEED/ProjectNotebooks), a genome-scale metabolic model of Bacillus anthracis str. Ames. It holds 9 reactions and 11 genes.

1. L-Histidinol-phosphate phosphohydrolase, EC 3.1.3.15
   H2O + L-histidinol-phosphate => Phosphate + H+ + L-Histidinol  (cytosol)
   Genes: peg.1316

2. L-Histidinol:NAD+ oxidoreductase, EC 1.1.1.23
   NAD + L-Histidinol <=> NADH + H+ + L-Histidinal  (cytosol)
   Genes: peg.1311

3. L-Histidinal:NAD+ oxidoreductase, EC 1.1.1.23
   H2O + NAD + L-Histidinal <=> NADH + 2 H+ + L-Histidine  (cytosol)
   Genes: peg.1311

4. 5-Amino-2-oxopentanoate:2-oxoglutarate aminotransferase, EC 2.6.1.9
   2-Oxoglutarate + L-histidinol-phosphate <=> L-Glutamate + imidazole acetol-phosphate  (cytosol)
   Genes: (peg.1418) or (peg.2718)

5. 1-(5-Phospho-D-ribosyl)-ATP:pyrophosphate phosphoribosyl-transferase, EC 2.4.2.17
   ATP + PRPP => PPi + Phosphoribosyl-ATP  (cytosol)
   Genes: peg.1309 and peg.1310

6. Phosphoribosyl-ATP pyrophosphohydrolase, EC 3.6.1.31
   H2O + Phosphoribosyl-ATP => PPi + Phosphoribosyl-AMP  (cytosol)
   Genes: peg.5396 and peg.5397

7. 1-(5-phospho-D-ribosyl)-AMP 1,6-hydrolase, EC 3.5.4.19
   H2O + Phosphoribosyl-AMP <=> phosphoribosylformiminoaicar-phosphate  (cytosol)
   Genes: peg.5396 and peg.5397

8. Imidazole-glycerol-3-phosphate synthase, EC 2.4.2.-
   L-Glutamine + phosphoribulosylformimino-AICAR-phosphate => L-Glutamate + H+ + D-erythro-imidazol-glycerol-phosphate + AICAR  (cytosol)
   Genes: peg.1313 and peg.1315

9. D-erythro-1-(Imidazol-4-yl)glycerol 3-phosphate hydro-lyase, EC 4.2.1.19
   D-erythro-imidazol-glycerol-phosphate => H2O + imidazole acetol-phosphate  (cytosol)
   Genes: peg.1312